Propanoate metabolism in an organism or community that the file does not name
Subsystem of smallmodel (opencobra/cobratoolbox), a genome-scale metabolic model of an organism or community that the file does not name. It holds 7 reactions.
The model file names no subsystems; reactions are grouped by the subsystem or pathway that their identifiers have in BiGG, VMH, KEGG or MetaCyc, so a group may be only a fragment of its pathway.

reaction | equation | compartment | EC | gene rule | PMID
Acetoacetate Decarboxylation (Irreversible), Mitochondrial | Acetoacetate → CO2 + Acetone | mitochondrion | 4.1.1.4 | - | -
3-Hydroxypropanoate:NAD+ Oxidoreductase | NAD+ + 3-Hydroxypropanoate → NADH + Malonate semialdehyde | mitochondrion | 1.1.1.59 | - | -
Methylmalonate-Semialdehyde Dehydrogenase (Malonic Semialdehyde), Mitochondrial | NAD+ + CoA + Malonate semialdehyde → NADH + CO2 + Acetyl-CoA | mitochondrion | 1.2.1, 1.2.1.18, 1.2.1.27 | - | -
Formation of 2-Methyl-3-Oxo-Valeryl Coa | 2 Propanoyl-CoA ⇌ CoA + 2-Methyl-3-Oxo-Valeryl Coenzyme A | mitochondrion | - | - | -
Formation of 2-Methyl-3-Oxo-Valerate | H2O + 2-Methyl-3-Oxo-Valeryl Coenzyme A → CoA + 2-Methyl-3-Oxo-Valerate | mitochondrion | - | - | -
3-Oxopropionyl Coenzyme A:NAD+ Oxidoreductase | NADPH + Malonyl CoA C24H33N7O19P3S ⇌ H2O + NADP+ + 3-Oxopropionyl Coenzyme A | mitochondrion | - | - | -
HMR 9804 | NADP+ + 3-Hydroxypropionyl-CoA ⇌ NADPH + 3-Oxopropionyl Coenzyme A | mitochondrion | - | - | -